Transport in an organism or community that the file does not name
Subsystem of modelseedpy_model (C-CoMP-STC/GEM-mit1002), a genome-scale metabolic model of an organism or community that the file does not name. It holds 79 reactions and 90 genes.
The model file names no subsystems; reactions are grouped by the subsystem or pathway that their identifiers have in BiGG, VMH, KEGG or MetaCyc, so a group may be only a fragment of its pathway.

reaction | equation | compartment | EC | gene rule | PMID
rxn05561_c0: Transport of dicarboxylates, extracellular | H+ [extracellular space] + Fumarate [extracellular space] <=> Fumarate [cytosol] + H+ [cytosol] | several | 2.A.56.-.- | 2342 | -
rxn08734_c0: hydrogenase (ubiquinone-8: 2 protons) (periplasm) | H2 [cytosol] + Ubiquinone-8 [cytosol] + 2 H+ [cytosol] => Ubiquinol-8 [cytosol] + 2 H+ [extracellular space] | several | 1.18.99.1 | 3503 or 3728 | -
rxn05654_c0: Transport of succinate, extracellular | Succinate [extracellular space] + H+ [extracellular space] <=> Succinate [cytosol] + H+ [cytosol] | several | 2.A.56.-.- | 2342 | -
rxn10344_c0: Lead (Pb+2) ABC transporter | Pb [cytosol] + H2O [cytosol] + ATP [cytosol] => Pb [extracellular space] + ADP [cytosol] + Phosphate [cytosol] + H+ [cytosol] | several | - | 318 or 275 | -
rxn11268_c0: phosphate ABC transporter permease protein | PPi [cytosol] + H+ [cytosol] => PPi [extracellular space] + H+ [extracellular space] | several | - | 856 | -
rxn05221_c0: Na+/Proline-L symporter | L-Proline [extracellular space] + Na+ [extracellular space] <=> L-Proline [cytosol] + Na+ [cytosol] | several | - | 1805 or 1236 | -
rxn05516_c0: Cadmium-translocating P-type ATPase | Cd2+ [cytosol] + H2O [cytosol] + ATP [cytosol] => Cd2+ [extracellular space] + ADP [cytosol] + Phosphate [cytosol] + H+ [cytosol] | several | 3.6.3.3, 3.6.3.46, 3.A.3.-.- | 318 or 275 | -
rxn05517_c0: cadminum transport out via antiport | H+ [extracellular space] + K+ [extracellular space] + Cd2+ [cytosol] <=> H+ [cytosol] + K+ [cytosol] + Cd2+ [extracellular space] | several | - | 3714 or 1974 or 1975 or 290 | -
rxn08192_c0: Cob(1)alamin transport via ABC system (periplasm) | Cbl [extracellular space] + H2O [cytosol] + ATP [cytosol] => Cbl [cytosol] + ADP [cytosol] + Phosphate [cytosol] + H+ [cytosol] | several | 3.6.3.33 | 1341 or 3039 | -
rxn05316_c0: INSt2r | Inosine [extracellular space] + H+ [extracellular space] <=> Inosine [cytosol] + H+ [cytosol] | several | - | 1195 | -
rxn05298_c0: Na+/glutamate symport | L-Glutamate [extracellular space] + Na+ [extracellular space] <=> L-Glutamate [cytosol] + Na+ [cytosol] | several | - | 1479 | -
rxn05297_c0: GLUt2 | L-Glutamate [extracellular space] + H+ [extracellular space] <=> L-Glutamate [cytosol] + H+ [cytosol] | several | - | 1479 or 1634 | -
rxn05198_c0: Transport of cytidine, extracellular | Cytidine [extracellular space] + H+ [extracellular space] <=> H+ [cytosol] + Cytidine [cytosol] | several | - | 1195 | -
rxn05514_c0: calcium transport in/out via proton antiporter | Ca2+ [cytosol] + H+ [extracellular space] <=> Ca2+ [extracellular space] + H+ [cytosol] | several | 2.A.19.-.- | 813 or 1329 | -
rxn09295_c0: NAD(P) transhydrogenase (periplasm) | NADH [cytosol] + NADP [cytosol] + 2 H+ [extracellular space] <=> NAD [cytosol] + NADPH [cytosol] + 2 H+ [cytosol] | several | 1.6.1.1 | 3260 or 3788 or 3786 or 3787 | -
rxn05161_c0: nonpolar-amino-acid-transporting ATPase | L-Leucine [extracellular space] + H2O [cytosol] + ATP [cytosol] => L-Leucine [cytosol] + ADP [cytosol] + Phosphate [cytosol] + H+ [cytosol] | several | 3.6.3.22 | 2579 | -
rxn05200_c0: Transport of thymidine, extracellular | Thymidine [extracellular space] + H+ [extracellular space] <=> Thymidine [cytosol] + H+ [cytosol] | several | - | 1195 | -
rxn05539_c0: oligopeptide-transporting ATPase | Cys-Gly [extracellular space] + H2O [cytosol] + ATP [cytosol] => Cys-Gly [cytosol] + ADP [cytosol] + Phosphate [cytosol] + H+ [cytosol] | several | 3.6.3.23, 3.A.1.5.- | 2835 | -
rxn12405_c0: transport of (r)-3-hydroxybutanoate [extraorganism-cytosol](passive) | (R)-3-Hydroxybutanoate [extracellular space] <=> (R)-3-Hydroxybutanoate [cytosol] | several | - | 1398 | -
rxn05466_c0: Ammonia transport via diffusion | NH3 [extracellular space] <=> NH3 [cytosol] | several | - | 400 or 1749 | -
rxn05174_c0: nickel transport via ABC system | Ni2+ [extracellular space] + H2O [cytosol] + ATP [cytosol] => Ni2+ [cytosol] + ADP [cytosol] + Phosphate [cytosol] + H+ [cytosol] | several | 3.6.3.24, 7.2.2.i | 2836 or 2834 | -
rxn05595_c0: potassium irreversible transport via proton symporter | K+ [extracellular space] + H+ [extracellular space] <=> K+ [cytosol] + H+ [cytosol] | several | 2.A.37.-.- | 15 or 16 | -
rxn05145_c0: phosphate-transporting ATPase | Phosphate [extracellular space] + H2O [cytosol] + ATP [cytosol] => ADP [cytosol] + 2 Phosphate [cytosol] + H+ [cytosol] | several | 3.6.3.27, 3.A.1.7.-, 7.3.2.1 | 732 or 852 or 854 or 1729 or 853 | -
rxn10113_c0: cytochrome oxidase bo3 (ubiquinol-8: 2.5 protons) | 0.5 O2 [cytosol] + 2.5 H+ [cytosol] + Ubiquinol-8 [cytosol] => H2O [cytosol] + 2.5 H+ [extracellular space] + Ubiquinone-8 [cytosol] | several | - | 1865 or 3805 or 3808 or (794 and 795) or 3806 or 3807 or ((3727 or 3504) and (3503 or 3728)) | -
rxn05317_c0: Transport of deoxyadenosine, extracellular | Deoxyadenosine [extracellular space] + H+ [extracellular space] <=> Deoxyadenosine [cytosol] + H+ [cytosol] | several | - | 1195 | -
rxn05199_c0: Uridine permease | Uridine [extracellular space] + H+ [extracellular space] <=> H+ [cytosol] + Uridine [cytosol] | several | - | 1195 | -
rxn10162_c0: Hexadecanoate transport via proton symport | Palmitate [extracellular space] + H+ [extracellular space] <=> H+ [cytosol] + Palmitate [cytosol] | several | - | 3769 | -
rxn05205_c0: Transport of deoxycytidine, extracellular | Deoxycytidine [extracellular space] + H+ [extracellular space] <=> H+ [cytosol] + Deoxycytidine [cytosol] | several | - | 3387 | -
rxn08262_c0: L-carnitine outward transport (H+ antiport) | Carnitine [extracellular space] + H+ [extracellular space] <=> Carnitine [cytosol] + H+ [cytosol] | several | - | 73 | -
rxn05671_c0: D-xylose transport in via proton symport | Xylose [extracellular space] + H+ [extracellular space] <=> Xylose [cytosol] + H+ [cytosol] | several | - | 3723 | -
rxn05217_c0: Aspartate-H+ symport | L-Aspartate [extracellular space] + H+ [extracellular space] <=> L-Aspartate [cytosol] + H+ [cytosol] | several | - | 1479 or 1634 | -
rxn05496_c0: L-alanine transport in via proton symport | L-Alanine [extracellular space] + H+ [extracellular space] <=> L-Alanine [cytosol] + H+ [cytosol] | several | - | 1441 | -
rxn05215_c0: Alanine-Sodium symporter | L-Alanine [extracellular space] + Na+ [extracellular space] <=> L-Alanine [cytosol] + Na+ [cytosol] | several | - | 1441 | -
rxn05202_c0: Xanthine ion-coupled transport | XAN [extracellular space] + H+ [extracellular space] <=> H+ [cytosol] + XAN [cytosol] | several | 2.A.40.-.- | 1524 | -
rxn05682_c0: allantoin transport in via proton symport | Allantoin [extracellular space] + H+ [extracellular space] <=> Allantoin [cytosol] + H+ [cytosol] | several | - | 3348 | -
rxn05148_c0: Heme transport via ABC system | Heme [extracellular space] + H2O [cytosol] + ATP [cytosol] => ADP [cytosol] + Phosphate [cytosol] + Heme [cytosol] + H+ [cytosol] | several | - | 937 or 938 or 936 or 939 | -
rxn05494_c0: D-alanine transport via proton symport | D-Alanine [extracellular space] + H+ [extracellular space] <=> H+ [cytosol] + D-Alanine [cytosol] | several | 2.A.3.1.- | 1441 | -
rxn05566_c0: D-galactose transport in via proton symport | Galactose [extracellular space] + H+ [extracellular space] <=> H+ [cytosol] + Galactose [cytosol] | several | - | 3049 | -
rxn05527_c0: cytosine transport in via proton symport | Cytosine [extracellular space] + H+ [extracellular space] <=> Cytosine [cytosol] + H+ [cytosol] | several | - | 3348 | -
rxn08661_c0: glycine transport in via sodium symport (periplasm) | Glycine [extracellular space] + Na+ [extracellular space] <=> Glycine [cytosol] + Na+ [cytosol] | several | - | 2309 | -
rxn09657_c0: Thiamine transporter | Thiamin [extracellular space] + H+ [extracellular space] <=> Thiamin [cytosol] + H+ [cytosol] | several | - | 3348 | -
rxn05484_c0: acetoacetate transport via proton symport | Acetoacetate [extracellular space] + H+ [extracellular space] <=> H+ [cytosol] + Acetoacetate [cytosol] | several | - | 2470 | -
rxn05683_c0: Butyrate transport via proton symport, reversible | Butyrate [extracellular space] + H+ [extracellular space] <=> Butyrate [cytosol] + H+ [cytosol] | several | - | 2470 | -
rxn05602_c0: L-lactate reversible transport via proton symport | L-Lactate [extracellular space] + H+ [extracellular space] <=> H+ [cytosol] + L-Lactate [cytosol] | several | - | 2583 | -
rxn05312_c0: Inorganic phosphate transporter | Phosphate [cytosol] + H+ [cytosol] => Phosphate [extracellular space] + H+ [extracellular space] | several | 2.A.20.-.- | 856 | -
rxn05315_c0: ZN2t4 | Zn2+ [cytosol] + H+ [extracellular space] + K+ [extracellular space] <=> Zn2+ [extracellular space] + H+ [cytosol] + K+ [cytosol] | several | - | 3714 or 1974 or 1975 or 290 | -
rxn05153_c0: sulfate-transporting ATPase | Sulfate [extracellular space] + H2O [cytosol] + ATP [cytosol] => ADP [cytosol] + Phosphate [cytosol] + Sulfate [cytosol] + H+ [cytosol] | several | 3.6.3.25 | 1842 | -
rxn05651_c0: sulfate transport in via proton symport | Sulfate [extracellular space] + H+ [extracellular space] <=> Sulfate [cytosol] + H+ [cytosol] | several | 2.A.53.-.- | 678 | -
rxn05209_c0: Proton sodium antiport | H+ [cytosol] + Na+ [extracellular space] <=> H+ [extracellular space] + Na+ [cytosol] | several | - | 2494 or ((3718 or 72 or 1947) and 522) or 522 or 504 or 813 or 1329 or 379 or 3048 | -
rxn09003_c0: Nitrate reductase (Menaquinol-8) (periplasm) | 2 H+ [cytosol] + Nitrate [cytosol] + Menaquinol 8 [cytosol] <=> H2O [cytosol] + 2 H+ [extracellular space] + Nitrite [cytosol] + Menaquinone 8 [cytosol] | several | - | 681 or 679 | -
rxn14427_c0: Nitrate reductase cytochrome-c type (2 protons translocated) | Cytochrome-C-red [cytosol] + 3 H+ [extracellular space] + Nitrate [cytosol] <=> Cytochrome-C-ox [cytosol] + H2O [cytosol] + Nitrite [cytosol] | several | - | 680 or 681 or 679 | -
rxn05579_c0: Glycine betaine transport via proton symport, reversible | BET [extracellular space] + H+ [extracellular space] <=> H+ [cytosol] + BET [cytosol] | several | 2.A.1.6.- | 73 | -
rxn10163_c0: Tetradecanoate transport via proton symport | Myristic acid [extracellular space] + H+ [extracellular space] <=> H+ [cytosol] + Myristic acid [cytosol] | several | - | 3769 | -
rxn05618_c0: manganese transport in via proton symport | Mn2+ [extracellular space] + H+ [extracellular space] => Mn2+ [cytosol] + H+ [cytosol] | several | 2.A.55.-.- | 3070 | -
rxn05204_c0: Guanosine ion-coupled transport | Guanosine [extracellular space] + H+ [extracellular space] <=> H+ [cytosol] + Guanosine [cytosol] | several | - | 1195 | -
rxn09001_c0: Nitrate reductase (Ubiquinol-8) (periplasm) | 2 H+ [cytosol] + Nitrate [cytosol] + Ubiquinol-8 [cytosol] => H2O [cytosol] + 2 H+ [extracellular space] + Nitrite [cytosol] + Ubiquinone-8 [cytosol] | several | 1.7.99.4 | 681 | -
rxn08715_c0: Mercury (Hg+2) ABC transporter (periplasm) | Hg2+ [cytosol] + H2O [cytosol] + ATP [cytosol] => Hg2+ [extracellular space] + ADP [cytosol] + Phosphate [cytosol] + H+ [cytosol] | several | - | 318 or 275 | -
rxn05226_c0: D-glucose transport via PEP:Pyr PTS | D-Glucose [extracellular space] + Phosphoenolpyruvate [cytosol] <=> D-glucose-6-phosphate [cytosol] + Pyruvate [cytosol] | several | - | 803 | -
rxn05313_c0: phosphate transport in/out via three Na+ symporter | Phosphate [extracellular space] + 3 Na+ [extracellular space] <=> Phosphate [cytosol] + 3 Na+ [cytosol] | several | 2.A.58.-.- | 3406 or 3165 | -
rxn08287_c0: cytochrome oxidase bd (menaquinol-8: 2 protons) (periplasm) | 0.5 O2 [cytosol] + 2 H+ [cytosol] + Menaquinol 8 [cytosol] => H2O [cytosol] + 2 H+ [extracellular space] + Menaquinone 8 [cytosol] | several | - | 3503 or 3728 or 795 or 3808 or 3806 or 794 or 3727 or 3504 or 1865 or 3805 or 3807 | -
rxn10043_c0: cytochrome-c oxidase (H+/e- = 2) | 0.5 O2 [cytosol] + 6 H+ [cytosol] + 2 Cytochrome c2+ [cytosol] => H2O [cytosol] + 4 H+ [extracellular space] + 2 Cytochrome c3+ [cytosol] | several | 1.9.3.1 | (4028 or 3913) and (3914 or 4027) and (3911 or 4028) | -
rxn05179_c0: nonpolar-amino-acid-transporting ATPase | L-Isoleucine [extracellular space] + H2O [cytosol] + ATP [cytosol] => ADP [cytosol] + Phosphate [cytosol] + H+ [cytosol] + L-Isoleucine [cytosol] | several | 3.6.3.22 | 2579 | -
rxn05187_c0: Vitamin ABC transport | Vitamin B12 [extracellular space] + H2O [cytosol] + ATP [cytosol] => Vitamin B12 [cytosol] + ADP [cytosol] + Phosphate [cytosol] + H+ [cytosol] | several | - | 1341 or 3039 | -
rxn08213_c0: choline transport via proton symport (periplasm) | Choline [extracellular space] + H+ [extracellular space] <=> H+ [cytosol] + Choline [cytosol] | several | - | 73 or 3219 | -
rxn05197_c0: Uracil permease | Uracil [extracellular space] + H+ [extracellular space] <=> H+ [cytosol] + Uracil [cytosol] | several | 2.A.40.-.- | 3348 | -
rxn05168_c0: nonpolar-amino-acid-transporting ATPase | L-Valine [extracellular space] + H2O [cytosol] + ATP [cytosol] => ADP [cytosol] + Phosphate [cytosol] + H+ [cytosol] + L-Valine [cytosol] | several | 3.6.3.22 | 2579 | -
rxn10161_c0: Octadecanoate transport via proton symport | ocdca [extracellular space] + H+ [extracellular space] <=> H+ [cytosol] + ocdca [cytosol] | several | - | 3769 | -
rxn05206_c0: Potassium uptake | K+ [extracellular space] <=> K+ [cytosol] | several | 1.A.1.-.- | 3632 or 2407 or 1534 or 1692 or 3234 | -
rxn05491_c0: adenine transport in via proton symport | Adenine [extracellular space] + H+ [extracellular space] <=> H+ [cytosol] + Adenine [cytosol] | several | - | 1195 | -
rxn08070_c0: Adenosylcobalamin transport via ABC system (periplasm) | Calomide [extracellular space] + H2O [cytosol] + ATP [cytosol] => ADP [cytosol] + Phosphate [cytosol] + H+ [cytosol] + Calomide [cytosol] | several | 3.6.3.33 | 1341 or 3039 | -
rxn08098_c0: D-alanyl-D-alanine (DalaDala) transport via ABC system (periplasm) | Ala-Ala [extracellular space] + H2O [cytosol] + ATP [cytosol] => ADP [cytosol] + Phosphate [cytosol] + H+ [cytosol] + Ala-Ala [cytosol] | several | 3.6.3.23 | 2835 | -
rxn05319_c0: H2Ot5 | H2O [cytosol] => H2O [extracellular space] | several | - | - | -
rxn08924_c0: Mg2+-importing ATPase | Mg [extracellular space] + H2O [cytosol] + ATP [cytosol] => Mg [cytosol] + ADP [cytosol] + Phosphate [cytosol] + H+ [cytosol] | several | 3.6.3.2, 7.2.2.m | - | -
rxn05195_c0: ATP phosphohydrolase (ferric-ion-transporting) | fe3 [extracellular space] + H2O [cytosol] + ATP [cytosol] => ADP [cytosol] + Phosphate [cytosol] + H+ [cytosol] + fe3 [cytosol] | several | 3.6.3.30, 7.2.2.e | - | -
rxn05468_c0: O2 transport via diffusion | O2 [extracellular space] <=> O2 [cytosol] | several | - | - | -
rxn10570_c0: Methanol diffusion | Methanol [extracellular space] <=> Methanol [cytosol] | several | - | - | -
rxn05467_c0: CO2 transporter via diffusion | CO2 [extracellular space] <=> CO2 [cytosol] | several | - | - | -
rxn10481_c0: Copper transport via ABC system | Cu2+ [extracellular space] + H2O [cytosol] + ATP [cytosol] => Cu2+ [cytosol] + ADP [cytosol] + Phosphate [cytosol] + H+ [cytosol] | several | - | 318 or 275 or 2054 | -
rxn05528_c0: Copper-transporting ATPase | H2O [cytosol] + ATP [cytosol] + Cu2+ [cytosol] => ADP [cytosol] + Phosphate [cytosol] + Cu2+ [extracellular space] + H+ [cytosol] | several | 3.6.3.-, 3.6.3.4, 3.A.3.-.- | 318 or 275 or 2054 | -